Terpenoid backbone biosynthesis in Escherichia coli P0299438 3
Subsystem of AGORA2 Escherichia coli P0299438 3, a genome-scale metabolic model of Escherichia coli P0299438 3, version 2.01. It holds 16 reactions and 9 genes.

reaction | equation | compartment | EC | gene rule | PMID
DXPS: 1-deoxy-D-xylulose 5-phosphate synthase | Glyceraldehyde 3-phosphate + proton + Pyruvate => Carbon dioxide + 1-deoxy-D-xylulose 5-phosphate | cytosol | 4.1.3.37 | 1116038.3.432.peg | -
DXPRIr: 1-deoxy-D-xylulose reductoisomerase, reversible | 1-deoxy-D-xylulose 5-phosphate + proton + Nicotinamide adenine dinucleotide phosphate - reduced <=> 2-C-methyl-D-erythritol 4-phosphate + Nicotinamide adenine dinucleotide phosphate | cytosol | 1.1.1.267 | ECP02994383_RS00860 | -
MEPCT: 2-C-methyl-D-erythritol 4-phosphate cytidylyltransferase | 2-C-methyl-D-erythritol 4-phosphate + CTP + proton => 4-(cytidine 5-diphospho)-2-C-methyl-D-erythritol + Diphosphate | cytosol | 2.7.7.60 | ECP02994383_RS15500 | -
CDPMEK: 4-(cytidine 5-diphospho)-2-C-methyl-D-erythritol kinase | 4-(cytidine 5-diphospho)-2-C-methyl-D-erythritol + ATP => 2-phospho-4-(cytidine 5-diphospho)-2-C-methyl-D-erythritol + ADP + proton | cytosol | 2.7.1.148 | ECP02994383_RS06590 | -
MECDPS: 2-C-methyl-D-erythritol 2,4-cyclodiphosphate synthase | 2-phospho-4-(cytidine 5-diphospho)-2-C-methyl-D-erythritol => 2-C-methyl-D-erythritol 2,4-cyclodiphosphate + CMP | cytosol | 4.6.1.12 | ECP02994383_RS15495 | -
MECDPDH2: 2C-methyl-D-erythritol 2,4 cyclodiphosphate dehydratase | 2-C-methyl-D-erythritol 2,4-cyclodiphosphate + Nicotinamide adenine dinucleotide - reduced => 1-hydroxy-2-methyl-2-(E)-butenyl 4-diphosphate + Water + Nicotinamide adenine dinucleotide | cytosol | 1.17.7.1 | ECP02994383_RS14335 | -
DMPPS: 1-hydroxy-2-methyl-2-(E)-butenyl 4-diphosphate reductase (dmpp) | 1-hydroxy-2-methyl-2-(E)-butenyl 4-diphosphate + proton + Nicotinamide adenine dinucleotide - reduced => Dimethylallyl diphosphate + Water + Nicotinamide adenine dinucleotide | cytosol | 1.17.1.2 | ECP02994383_RS00115 | -
DMPPS2r: 4-hydroxy-3-methylbut-2-enyl diphosphate reductase (NADP), reversible | 1-hydroxy-2-methyl-2-(E)-butenyl 4-diphosphate + proton + Nicotinamide adenine dinucleotide phosphate - reduced <=> Dimethylallyl diphosphate + Water + Nicotinamide adenine dinucleotide phosphate | cytosol | 1.17.1.2 | ECP02994383_RS00115 | -
IPDPS: 1-hydroxy-2-methyl-2-(E)-butenyl 4-diphosphate reductase (ipdp) | 1-hydroxy-2-methyl-2-(E)-butenyl 4-diphosphate + proton + Nicotinamide adenine dinucleotide - reduced => Water + Isopentenyl diphosphate + Nicotinamide adenine dinucleotide | cytosol | 1.17.1.2 | ECP02994383_RS00115 | -
GGTT: geranylgeranyltranstransferase | 2-trans,6-trans,10-trans-geranylgeranyl diphosphate(3-) + Isopentenyl diphosphate => all-trans-Pentaprenyl diphosphate + Diphosphate | cytosol | 2.5.1.81 | ECP02994383_RS18295 | -
PPTT: trans-pentaprenyltranstransferase | Isopentenyl diphosphate + all-trans-Pentaprenyl diphosphate => all-trans-Hexaprenyl diphosphate + Diphosphate | cytosol | 2.5.1.90 | ECP02994383_RS18295 | -
HEXTT: trans-hexaprenyltranstransferase | all-trans-Hexaprenyl diphosphate + Isopentenyl diphosphate => all-trans-Heptaprenyl diphosphate + Diphosphate | cytosol | 2.5.1.30 | ECP02994383_RS18295 | -
HETT: all-trans-Heptaprenyltransferase | all-trans-Heptaprenyl diphosphate + Isopentenyl diphosphate => all-trans-Octaprenyl diphosphate + Diphosphate | cytosol | 2.5.1.90 | ECP02994383_RS18295 | -
PREN: prenyl transferase | Farnesyl diphosphate + 4 Isopentenyl diphosphate => all-trans-Heptaprenyl diphosphate + 4 Diphosphate | cytosol | 2.5.1.30 | - | -
IPDPS2: isopentenyl-diphosphateNAD(P)+ oxidoreductase | 1-hydroxy-2-methyl-2-(E)-butenyl 4-diphosphate + proton + Nicotinamide adenine dinucleotide phosphate - reduced => Water + Isopentenyl diphosphate + Nicotinamide adenine dinucleotide phosphate | cytosol | 1.17.1.2 | ECP02994383_RS00115 | -
SDPNPT: solanesyl-diphosphate:4-hydroxybenzoate nonaprenyltransferase | 4-hydroxybenzoate + all-trans-Nonaprenyl diphosphate; solanesyl diphosphate <=> Nonaprenyl-4-hydroxybenzoate + Diphosphate | cytosol | - | ECP02994383_RS23110 | -

Genes: ECP02994383_RS06590, ECP02994383_RS00115, ECP02994383_RS00860, 1116038.3.432.peg, ECP02994383_RS18295, ECP02994383_RS14335, ECP02994383_RS15495, ECP02994383_RS15500, ECP02994383_RS23110